Cardiolipin Biosynthesis CL(12:0/i-17:0/21:0/a-21:0) (SMP0194450)

Organism: Homo sapiens
Category: Metabolite Pathway / Metabolic

Summary:
Cardiolipin (CL) is an important component of the inner mitochondrial membrane where it constitutes about 20% of the total lipid composition. It is essential for the optimal function of numerous enzymes that are involved in mitochondrial energy metabolism (Wikipedia). Cardiolipin biosynthesis occurs mainly in the mitochondria, but there also exists an alternative synthesis route for CDP-diacylglycerol that takes place in the endoplasmic reticulum. This second route may supplement this pathway. All membrane-localized enzymes are coloured dark green in the image. First, dihydroxyacetone phosphate (or glycerone phosphate) from glycolysis is used by the cytosolic enzyme glycerol-3-phosphate dehydrogenase [NAD(+)] to synthesize sn-glycerol 3-phosphate. Second, the mitochondrial outer membrane enzyme glycerol-3-phosphate acyltransferase esterifies an acyl-group to the sn-1 position of sn-glycerol 3-phosphate to form 1-acyl-sn-glycerol 3-phosphate (lysophosphatidic acid or LPA). Third, the enzyme 1-acyl-sn-glycerol-3-phosphate acyltransferase converts LPA into phosphatidic acid (PA or 1,2-diacyl-sn-glycerol 3-phosphate) by esterifying an acyl-group to the sn-2 position of the glycerol backbone. PA is then transferred to the inner mitochondrial membrane to continue cardiolipin synthesis. Fourth, magnesium-dependent phosphatidate cytidylyltransferase catalyzes the conversion of PA into CDP-diacylglycerol. Fifth, CDP-diacylglycerol--glycerol-3-phosphate 3-phosphatidyltransferase synthesizes phosphatidylglycerophosphate (PGP). Sixth, phosphatidylglycerophosphatase and protein-tyrosine phosphatase dephosphorylates PGP to form phosphatidylglycerol (PG). Last, cardiolipin synthase catalyzes the synthesis of cardiolipin by transferring a phosphatidyl group from a second CDP-diacylglycerol to PG. It requires a divalent metal cation cofactor.

References:
PMID 16678169, PMID 21173190, PMID 22409430, PMID 18238778, PMID 16460752, PMID 24549054, PMID 7772607, PMID 14702039, PMID 17974005